Cell Envelope Biosynthesis in an organism or community that the file does not name
Subsystem of EcuniculiEC2 (maureencarey/paradigm), a genome-scale metabolic model of an organism or community that the file does not name. It holds 7 reactions and 6 genes.
The model file names no subsystems; reactions are grouped by the subsystem or pathway that their identifiers have in BiGG, VMH, KEGG or MetaCyc, so a group may be only a fragment of its pathway.

- Acetyl-CoA + D-Glucosamine 1-phosphate → N-Acetyl-D-glucosamine 1-phosphate + CoA + H+ in the cytosol. Glucosamine-1-phosphate N-acetyltransferase (EC 2.3.1.157, 2.3.1.4), encoded by AEWQ_110680-t26_1-p1. MetaNetX MNXR99841.
- N-Acetyl-D-glucosamine 1-phosphate + H+ + UTP → Diphosphate + UDP-N-acetyl-D-glucosamine in the cytosol. UDP-N-acetylglucosamine diphosphorylase (EC 2.7.7.23), encoded by AEWQ_110680-t26_1-p1 or AEWQ_111780-t26_1-p1. MetaNetX MNXR105033.
- GDP + H+ + D-Mannose 1-phosphate → GDP-D-mannose + Phosphate in the cytosol. Mannose-1-phosphate guanylyltransferase (GDP) (EC 2.7.7.22), encoded by AEWQ_110680-t26_1-p1. Rhea 12906, 12908; KEGG R00883; MetaNetX MNXR101376.
- D-Glucose 1-phosphate + H+ + UTP → Diphosphate + UDPglucose in the cytosol. UTP-glucose-1-phosphate uridylyltransferase (irreversible) (EC 2.7.7.64, 2.7.7.9), encoded by AEWQ_030190-t26_1-p1 or AEWQ_110680-t26_1-p1. Rhea 19892, 19890; KEGG R00289; MetaNetX MNXR100022.
- CTP + D-Glucose 1-phosphate + H+ → CDP-glucose + Diphosphate in the cytosol. Alpha-D-glucose cytidylyltransferase (EC 2.7.7.33), encoded by AEWQ_110680-t26_1-p1. KEGG R00956; MetaNetX MNXR99842.
- D-Glucosamine 1-phosphate → D-Glucosamine 6-phosphate in the cytosol. Phosphoglucosamine mutase (EC 5.4.2.10), encoded by AEWQ_010450-t26_1-p1 or AEWQ_030270-t26_1-p1. Rhea 23427, 23426; KEGG R02060; MetaNetX MNXR102526.
- D-Fructose 6-phosphate + L-Glutamine → D-Glucosamine 6-phosphate + L-Glutamate in the cytosol. Glutamine-fructose-6-phosphate transaminase (EC 2.6.1.16), encoded by AEWQ_071260-t26_1-p1. MetaNetX MNXR100107.

Genes: AEWQ_110680-t26_1-p1, AEWQ_030190-t26_1-p1, AEWQ_010450-t26_1-p1, AEWQ_030270-t26_1-p1, AEWQ_111780-t26_1-p1, AEWQ_071260-t26_1-p1